Alternate Carbon and Nitrogen source, Amines and Polyamines Metabolism in an organism or community that the file does not name
Subsystem of P2_F11 (Mvgnu/glyclact), a genome-scale metabolic model of an organism or community that the file does not name. It holds 7 reactions and 7 genes.
The model file names no subsystems; reactions are grouped by the subsystem or pathway that their identifiers have in BiGG, VMH, KEGG or MetaCyc, so a group may be only a fragment of its pathway.

1. CHOLINE-SULFATASE-RXN, EC 3.1.6.6
   Choline sulfate + H2O -> Choline + H+ + Sulfate  (cytosol)
   Genes: PLHLHKII_01802

2. Carnitine 3 dehydrogenase
   L-Carnitine + NAD+ -> 3 dehydrocarnitine + H+ + NADH  (cytosol)

3. 3 oxoacid CoA transferase  Succinyl CoA dehydrocarnitine
   3 dehydrocarnitine + Succinyl-CoA -> 3 dehydrocarnitine coenzyme A + Succinate  (cytosol)
   Genes: PLHLHKII_00226 and PLHLHKII_00227

4. Glycine betaine CoA C acetyltransferase
   CoA + 3 dehydrocarnitine coenzyme A <-> Acetyl-CoA + Glycine betaine coenzyme A  (cytosol)
   Genes: PLHLHKII_00225 or PLHLHKII_01169

5. Glycine betaine CoA thioesterase
   Glycine betaine coenzyme A + H2O -> CoA + Glycine betaine + H+  (cytosol)

6. Glycine betaine demethylase
   Glycine betaine + H2O + O2 -> N,N-Dimethylglycine + Formaldehyde + Hydrogen peroxide  (cytosol)

7. Dimethylglycine dehydrogenase
   N,N-Dimethylglycine + H2O + NAD+ <-> Formaldehyde + H+ + NADH + Sarcosine  (cytosol)
   Genes: PLHLHKII_02440 and PLHLHKII_02554